One subsystem of Model Exported from COBRA Toolbox (emilpaulitz/PCM), a genome-scale metabolic model of an organism or community that the file does not name: 9 reactions and 1 gene.

1. dimethylallyl-diphosphate:ATP dimethylallyltransferase, EC 2.5.1.112
   Adenosine 5-triphosphate + 4 H+, proton + Dimethylallyl_diphosphate -> Diphosphate, Pyrophosphate + N6-Prenyladenosine 5'-triphosphate  (chloroplast)
   Genes: ATws_4_1G33240

2. dimethylallyl-diphosphate:ADP dimethylallyltransferase, EC 2.5.1.112
   Adenosine 5-diphosphate + 3 H+, proton + Dimethylallyl_diphosphate -> Diphosphate, Pyrophosphate + N6-Prenyladenosine 5'-diphosphate  (chloroplast)
   Genes: ATws_4_1G33240

3. isopentenyladenosine-5'-diphosphate,NADPH---hemoprotein reductase:oxygen oxidoreductase (trans-zeatin-riboside-diphosphate-forming), EC 1.14.13.-
   O2, oxygen + H+, proton + [Reduced NADPH---hemoprotein reductase] + N6-Prenyladenosine 5'-diphosphate -> H2O, water + [Oxidized NADPH---hemoprotein reductase] + trans-Zeatin riboside diphosphate  (chloroplast)

4. isopentenyladenosine-5'-diphosphate,NADPH---hemoprotein reductase:oxygen oxidoreductase (trans-zeatin-riboside-diphosphate-forming) (reversible), EC 1.14.13.-
   H2O, water + [Oxidized NADPH---hemoprotein reductase] + trans-Zeatin riboside diphosphate -> O2, oxygen + H+, proton + [Reduced NADPH---hemoprotein reductase] + N6-Prenyladenosine 5'-diphosphate  (chloroplast)

5. trans-Zeatin riboside diphosphate dephosphorylation (reversible)
   Orthophosphate + 2 H+, proton + trans-Zeatin riboside monophosphate -> H2O, water + trans-Zeatin riboside diphosphate  (chloroplast)

6. trans-Zeatin riboside diphosphate dephosphorylation
   H2O, water + trans-Zeatin riboside diphosphate -> Orthophosphate + 2 H+, proton + trans-Zeatin riboside monophosphate  (chloroplast)

7. trans-Zeatin riboside monophosphate dephosphorylation (reversible)
   Orthophosphate + 2 H+, proton + trans-Zeatin riboside -> H2O, water + trans-Zeatin riboside monophosphate  (chloroplast)

8. trans-Zeatin riboside monophosphate dephosphorylation
   H2O, water + trans-Zeatin riboside monophosphate -> Orthophosphate + 2 H+, proton + trans-Zeatin riboside  (chloroplast)

9. trans-zeatin riboside transporter, precursor for zeatin/cytokininin production
   trans-Zeatin riboside [chloroplast] -> trans-Zeatin riboside [cytosol]

Subsystem: cytokinin biosynthesis